Alanine, aspartate and glutamate metabolism in Homo sapiens
Subsystem of blankName (saracardoso/Metabolic_Models), a genome-scale metabolic model of Homo sapiens. It holds 37 reactions and 37 genes.

1. MAR03822, EC 1.5.1.12
   1-pyrroline-5-carboxylate + 2 H2O + NAD+ -> glutamate + H+ + NADH  (mitochondria)
   Genes: ALDH4A1 Closed in the default model.

2. MAR03802, EC 1.4.1.3
   AKG + 2 H+ + NADH + NH3 <-> glutamate + H2O + NAD+  (mitochondria)
   Genes: GLUD1 or GLUD2
   Evidence: PMID 11254391, 3377777

3. MAR03827, EC 2.6.1.1
   AKG + aspartate <-> glutamate + OAA  (mitochondria)
   Genes: GOT2
   Evidence: PMID 3207426, 7499788, 7719646

4. MAR04693, EC 2.6.1.19
   4-aminobutyrate + AKG <-> glutamate + succinate semialdehyde  (mitochondria)
   Genes: ABAT

5. MAR04287, EC 1.2.1.16
   H2O + NADP+ + succinate semialdehyde -> 2 H+ + NADPH + succinate  (mitochondria)
   Genes: LDHA
   Evidence: PMID 4066712, 7814412

6. MAR04285, EC 1.2.1.24, 1.2.1.16
   H2O + NAD+ + succinate semialdehyde -> 2 H+ + NADH + succinate  (mitochondria)
   Genes: ALDH5A1 or KIAA0319
   Evidence: PMID 3190233, 656447, 7616245, 7814412 Closed in the default model.

7. Formation of 4-Hydroxy-Butyrate, EC 2.3.1.9
   H+ + NADH + succinate semialdehyde -> NAD+ + 4-Hydroxy-Butyrate  (mitochondria)
   Evidence: PMID 9553943, 3126356

8. MAR03862, EC 3.4.19.5
   asparagine + H2O -> aspartate + H+ + NH3  (mitochondria)
   Genes: ASRGL1 or ASPG Closed in the default model.

9. MAR08626
   acetyl-CoA + aspartate -> CoA + H+ + N-acetyl-L-aspartate  (mitochondria)
   Genes: ASPNAT Closed in the default model.

10. MAR03870, EC 1.8.1.7
   GSSG + H+ + NADPH -> 2 GSH + NADP+  (mitochondria)
   Genes: GSR
   Evidence: PMID 10708558, 10781871, 1154381, 12821209, 237922, 3003504, 31912, 4380255, 6170346, 8981046, 9621574

11. MAR03873, EC 6.3.4.16
   2 ATP + CO2 + H2O + NH3 -> 2 ADP + carbamoyl-phosphate + 2 H+ + Pi  (mitochondria)
   Genes: CPS1
   Evidence: PMID 15897806, 175068, 2893372, 3886433, 4347313, 7248316 Closed in the default model.

12. MAR08654, EC 6.3.4.16
   2 ATP + HCO3- + NH3 -> 2 ADP + carbamoyl-phosphate + H+ + Pi  (mitochondria)
   Genes: CPS1 Closed in the default model.

13. MAR03892, EC 3.5.1.2, 3.5.1.38
   glutamine + H2O -> glutamate + H+ + NH3  (mitochondria)
   Genes: GLS
   Evidence: PMID 11015561, 11130979, 17267261, 6704422

14. MAR04118, EC 1.8.1.7
   GSSG + H+ + NADPH -> 2 GSH + NADP+  (cytosol)
   Genes: GSR
   Evidence: PMID 10708558, 10781871, 1154381, 12821209, 237922, 3003504, 31912, 4380255, 6170346, 8981046, 9621574

15. MAR06969, EC 3.5.1.15
   H2O + N-acetyl-L-asparagine -> acetate + asparagine  (cytosol)
   Genes: ASPA or ACY3
   Evidence: PMID 10837925, 8252036 Closed in the default model.

16. MAR04172, EC 3.5.1.1, 3.5.1.38
   asparagine + H2O -> aspartate + H+ + NH3  (cytosol)
   Genes: ASRGL1 or ASPG
   Evidence: PMID 4311065, 4894450 Closed in the default model.

17. MAR03811, EC 6.3.4.5
   aspartate + ATP + citrulline -> AMP + argininosuccinate + H+ + PPi  (cytosol)
   Genes: ASS1
   Evidence: PMID 12055339, 518841, 6194510, 650761, 652976, 7776957

18. MAR03813, EC 4.3.2.1
   arginine + fumarate <-> argininosuccinate  (cytosol)
   Genes: ASL or CRCP
   Evidence: PMID 11092456, 12055339

19. MAR03829, EC 2.6.1.1
   AKG + aspartate <-> glutamate + OAA  (cytosol)
   Genes: GOT1 or GOT1L1
   Evidence: PMID 3207426, 7499788, 7719646

20. MAR03890, EC 6.3.1.2
   ATP + glutamate + NH3 -> ADP + glutamine + Pi  (cytosol)
   Genes: GLUL or LGSN
   Evidence: PMID 11080211, 1356223, 14583610, 16213501, 7595668, 8838581, 9053810

21. MAR09802, EC 3.5.1.2, 3.5.1.38
   glutamine + H2O -> glutamate + H+ + NH3  (cytosol)
   Genes: GLS2
   Evidence: PMID 11015561, 11130979, 17267261, 6704422 Closed in the default model.

22. MAR03899, EC 2.6.1.2
   AKG + alanine <-> glutamate + pyruvate  (cytosol)
   Genes: GPT
   Evidence: PMID 15663181, 2088925, 454616

23. MAR04690, EC 4.1.1.15
   glutamate + H+ -> 4-aminobutyrate + CO2  (cytosol)
   Genes: GAD1 or GAD2 Closed in the default model.

24. MAR06970, EC 2.6.1.2
   (S)-2-aminobutanoate + AKG <-> 2-oxobutyrate + glutamate  (cytosol)
   Genes: GPT
   Evidence: PMID 6820415

25. MAR04196, EC 2.6.1.15, 2.6.1.63
   glutamine + pyruvate -> 2-oxoglutaramate + alanine  (cytosol)
   Genes: KYAT1
   Evidence: PMID 12850267, 1296212, 3003500, 4762917, 4797019, 4822504, 5059882

26. MAR04114, EC 3.5.1.3
   2-oxoglutaramate + H2O -> AKG + H+ + NH3  (cytosol)
   Genes: NIT2
   Evidence: PMID 3003502, 319948, 4436326, 5114531, 894284

27. MAR07642
   D-alanine <-> alanine  (cytosol)
   Genes: PLPBP

28. MAR03903, EC 6.3.5.4
   aspartate + ATP + glutamine + H2O -> AMP + asparagine + glutamate + H+ + PPi  (cytosol)
   Genes: ASNS
   Evidence: PMID 4216348

29. MAR03831, EC 4.3.1.1
   aspartate -> fumarate + H+ + NH3  (cytosol)
   Genes: FH

30. MAR07641, EC 1.4.3.1
   D-aspartate + H2O + O2 -> H+ + H2O2 + NH3 + OAA  (peroxisome)
   Genes: DDO

31. MAR08628, EC 3.5.1.15
   H2O + N-acetyl-L-aspartate -> acetate + aspartate  (cytosol)
   Genes: ASPA or ACY3 Closed in the default model.

32. MAR03804, EC 1.4.1.3
   AKG + 2 H+ + NADPH + NH3 -> glutamate + H2O + NADP+  (mitochondria)
   Genes: GLUD1 or GLUD2
   Evidence: PMID 11254391, 3377777 Closed in the default model.

33. MAR03865, EC 2.6.1.1, 2.6.1.7
   3-sulfinoalanine + AKG + H+ -> 3-sulfinylpyruvic acid + glutamate  (mitochondria)
   Genes: GOT2

34. MAR04109, EC 2.6.1.2
   AKG + alanine -> glutamate + pyruvate  (mitochondria)
   Genes: GPT2
   Evidence: PMID 15663181, 2088925, 454616 Closed in the default model.

35. MAR04197, EC 2.6.1.15, 2.6.1.63
   glutamine + pyruvate -> 2-oxoglutaramate + alanine  (mitochondria)
   Genes: AADAT or KYAT3
   Evidence: PMID 12850267, 1296212, 3003500, 4762917, 4797019, 4822504, 5059882

36. MAR04115, EC 3.5.1.3
   2-oxoglutaramate + H2O -> AKG + H+ + NH3  (mitochondria)
   Genes: NIT2
   Evidence: PMID 3003502, 319948, 4436326, 5114531, 894284

37. MAR06780, EC 2.6.1.5, 2.6.1.57, 2.6.1.1
   AKG + tyrosine -> 4-hydroxyphenylpyruvate + glutamate  (mitochondria)
   Genes: GOT2 or TAT